Pathway: Degradation of aromatic compounds - Variovorax xiamenensis
KEGG pathway vaw01220
Organism: Variovorax xiamenensis (Prokaryotes > Bacteria > Betaproteobacteria > Variovorax)
Projected from a reference pathway through KEGG orthologs, so not all of it need apply to this organism.
Only part of this genome's gene assignments is listed here.
Class: Pathway map

Reactions:
* 2-Hydroxy-5-carboxymethylmuconate semialdehyde => 5-Carboxymethyl-2-hydroxymuconate. 2-Hydroxy-5-carboxymethylmuconate semialdehyde + NAD+ + H2O <=> 5-Carboxymethyl-2-hydroxymuconate + NADH + H+ (R04418, EC 1.2.1.60). Catalysed by 5-carboxymethyl-2-hydroxymuconic-semialdehyde dehydrogenase: hpaE (SFB74_01840).
* 3,4-Dihydroxybenzoate => 3-Carboxy-cis,cis-muconate. 3,4-Dihydroxybenzoate + Oxygen <=> 3-Carboxy-cis,cis-muconate (R01631, EC 1.13.11.3). Catalysed by protocatechuate 3,4-dioxygenase, alpha subunit: pcaG (SFB74_28275); protocatechuate 3,4-dioxygenase, beta subunit: pcaH (SFB74_28270).
* 2-Carboxy-2,5-dihydro-5-oxofuran-2-acetate => 2-Oxo-2,3-dihydrofuran-5-acetate. 2-Carboxy-2,5-dihydro-5-oxofuran-2-acetate <=> 2-Oxo-2,3-dihydrofuran-5-acetate + CO2 (R03470, EC 4.1.1.44). Catalysed by 4-carboxymuconolactone decarboxylase: SFB74_20305.
* 4-Hydroxybenzoate => 3,4-Dihydroxybenzoate. 4-Hydroxybenzoate + Oxygen + NADPH + H+ <=> 3,4-Dihydroxybenzoate + NADP+ + H2O (R01298, EC 1.14.13.2). Catalysed by p-hydroxybenzoate 3-monooxygenase: pobA (SFB74_14905).
